KBase model GCF_000018665.1: Arginine and proline metabolism
Organism: Delftia acidovorans SPH-1
25 reactions and 28 genes.
The model file names no subsystems; reactions are grouped by the subsystem or pathway that their identifiers have in BiGG, VMH, KEGG or MetaCyc, so a group may be only a fragment of its pathway.

- Acetyl-CoA + Spermidine -> CoA + H+ + N8-Acetylspermidine in the cytosol. Spermidine acetyltransferase (N8) (EC 2.3.1.57), encoded by speG [DACI_RS14330].
- 2-Oxoglutarate + N-Acetylornithine <-> L-Glutamate + 2-Acetamido-5-oxopentanoate in the cytosol. N2-Acetyl-L-ornithine:2-oxoglutarate aminotransferase (EC 2.6.1.11), encoded by DACI_RS10905 and DACI_RS18645. KEGG R02283.
- ATP + L-Glutamate <-> ADP + L-Glutamyl 5-phosphate in the cytosol. ATP:L-glutamate 5-phosphotransferase (EC 2.7.2.11), encoded by proB [DACI_RS27740]. KEGG R00239.
- NADPH + H+ + L-Glutamyl 5-phosphate -> NADP + Phosphate + L-Glutamate5-semialdehyde in the cytosol. L-glutamate-5-semialdehyde:NADP+ 5-oxidoreductase (phosphorylating) (EC 1.2.1.41), encoded by DACI_RS30355. KEGG R03313.
- L-Glutamate5-semialdehyde -> H2O + H+ + 1-Pyrroline-5-carboxylate in the cytosol. L-glutamate 5-semialdehyde dehydratase (spontaneous), no gene assigned. KEGG R03314.
- FAD + L-Proline <-> FADH2 + 1-Pyrroline-5-carboxylate in the cytosol. Proline dehydrogenase (EC 1.5.99.8), encoded by putA [DACI_RS30015].
- NADP + L-Proline <-> NADPH + 2 H+ + 1-Pyrroline-5-carboxylate in the cytosol. L-Proline:NADP+ 5-oxidoreductase (EC 1.5.1.2), encoded by proC [DACI_RS05165]. KEGG R01251.
- NAD + L-Proline <-> NADH + 2 H+ + 1-Pyrroline-5-carboxylate in the cytosol. L-Proline:NAD+ 5-oxidoreductase (EC 1.5.1.2), encoded by proC [DACI_RS05165]. KEGG R01248.
- H2O + NAD + L-Glutamate5-semialdehyde -> NADH + L-Glutamate + 2 H+ in the cytosol. L-Glutamate 5-semialdehyde:NAD+ oxidoreductase (EC 1.2.1.88, 1.5.1.12), encoded by putA [DACI_RS30015]. KEGG R00245.
- Acetyl-CoA + L-Glutamate -> CoA + H+ + N-Acetyl-L-glutamate in the cytosol. Acetyl-CoA:L-glutamate N-acetyltransferase (EC 2.3.1.1), encoded by argA [DACI_RS23005] and argJ [DACI_RS27810]. KEGG R00259.
- L-Glutamate + N-Acetylornithine <-> Ornithine + N-Acetyl-L-glutamate in the cytosol. N2-Acetyl-L-ornithine:L-glutamate N-acetyltransferase (EC 2.3.1.35), encoded by argJ [DACI_RS27810]. KEGG R02282.
- Ornithine + H+ -> CO2 + Putrescine in the cytosol. L-ornithine carboxy-lyase (putrescine-forming) (EC 4.1.1.17), encoded by DACI_RS14890. KEGG R00670.
- Ornithine -> NH3 + L-Proline in the cytosol. L-ornithine ammonia-lyase (cyclizing; L-proline-forming) (EC 4.3.1.12), encoded by DACI_RS10770 and DACI_RS03480. KEGG R00671.
- O2 + 2-Oxoglutarate + L-Proline -> CO2 + Succinate + trans-4-Hydroxy-L-proline in the cytosol. L-Proline,2-oxoglutarate:oxygen oxidoreductase (4-hydroxylating) (EC 1.14.11.2, 1.14.11.57), encoded by DACI_RS26710. KEGG R01252.
- FAD + trans-4-Hydroxy-L-proline <-> FADH2 + 3-Hydroxy-L-1-pyrroline-5-carboxylate in the cytosol. trans-4-Hydroxy-L-proline:(acceptor) oxidoreductase (EC 1.5.-.-), encoded by putA [DACI_RS30015]. KEGG R03295.
- H2O + N-Acetylornithine <-> Acetate + Ornithine in the cytosol. N2-Acetyl-L-ornithine amidohydrolase (EC 3.5.1.14, 3.5.1.16), encoded by DACI_RS10550 and argE [DACI_RS01195]. KEGG R00669.
- Ornithine + Carbamoylphosphate -> Phosphate + H+ + Citrulline in the cytosol. Carbamoyl-phosphate:L-ornithine carbamoyltransferase (EC 2.1.3.3), encoded by argF [DACI_RS10900]. KEGG R01398.
- ATP + N-Acetyl-L-glutamate <-> ADP + n-acetylglutamyl-phosphate in the cytosol. ATP:N-acetyl-L-glutamate 5-phosphotransferase (EC 2.7.2.8), encoded by argB [DACI_RS06680]. KEGG R02649.
- NADPH + H+ + n-acetylglutamyl-phosphate -> NADP + Phosphate + 2-Acetamido-5-oxopentanoate in the cytosol. N-acetyl-L-glutamate-5-semialdehyde:NADP+ 5-oxidoreductase (phosphrylating) (EC 1.2.1.38), encoded by argC [DACI_RS21715] and argC [DACI_RS04435]. KEGG R03443.
- H2O + 4-Guanidinobutanamide -> NH3 + 4-Guanidinobutanoate in the cytosol. 4-Guanidinobutanamide amidohydrolase (EC 3.5.1.4), encoded by DACI_RS18325. KEGG R03180.
- L-Arginine + H+ -> CO2 + Agmatine in the cytosol. L-arginine carboxy-lyase (agmatine-forming) (EC 4.1.1.19), encoded by DACI_RS14890. KEGG R00566.
- H2O + L-Arginine -> Ornithine + Urea in the cytosol. L-Arginine amidinohydrolase (EC 3.5.3.1), encoded by rocF [DACI_RS03475]. KEGG R00551.
- H2O + NADP + 4-Aminobutanal -> NADPH + 2 H+ + GABA in the cytosol. 4-Aminobutyraldehyde:NAD+ oxidoreductase (EC 1.2.1.3), encoded by exaC [DACI_RS28570] and DACI_RS01670 and DACI_RS26305 and DACI_RS24665 and DACI_RS16865. KEGG R01986.
- H2O + NAD + 4-Aminobutanal -> NADH + 2 H+ + GABA in the cytosol. 4-aminobutanal:NAD+ 1-oxidoreductase (EC 1.2.1.-, 1.2.1.19, 1.2.1.3), encoded by exaC [DACI_RS28570] and DACI_RS01670 and DACI_RS26305 and DACI_RS24665 and DACI_RS16865. KEGG R02549.
- H2O + 3 H+ + Allophanate -> 2 CO2 + 2 NH3 in the cytosol. Urea-1-carboxylate amidohydrolase (EC 3.5.1.54), encoded by DACI_RS00045 and DACI_RS00040 and DACI_RS28950. KEGG R00005.